A KEGG organism pathway
Organism: Bradyrhizobium sp. CCGE-LA001 (Prokaryotes > Bacteria > Alphaproteobacteria > Bradyrhizobium)
The steps and any description are KEGG's general ones. This genome's genes are matched to them by orthology.
Only part of this genome's gene assignments is listed here.

## Reaction sequence 1 (genes listed for only part of it)
Step 1: Acetyl-CoA + Oxaloacetate <=> Citrate. Citrate + CoA <=> Acetyl-CoA + H2O + Oxaloacetate (R00351, EC 2.3.3.1). Catalysed by citrate synthase: BCCGELA001_02935, BCCGELA001_02940, gltA (BCCGELA001_20495).
Step 2: Citrate <=> cis-Aconitate. Citrate <=> cis-Aconitate + H2O (R01325, EC 4.2.1.3). Catalysed by aconitate hydratase: BCCGELA001_01870.
Step 3: cis-Aconitate <=> Isocitrate. Isocitrate <=> cis-Aconitate + H2O (R01900, EC 4.2.1.3). Catalysed by aconitate hydratase: BCCGELA001_01870.
Step 4: Isocitrate => Glyoxylate. Isocitrate <=> Succinate + Glyoxylate (R00479, EC 4.1.3.1). Catalysed by isocitrate/methylisocitrate lyase: BCCGELA001_27615.
Step 5: Acetyl-CoA + Glyoxylate => (S)-Malate. (S)-Malate + CoA <=> Acetyl-CoA + H2O + Glyoxylate (R00472, EC 2.3.3.9). Catalysed by malate synthase: BCCGELA001_32540. Alternatively: L-Malyl-CoA <=> Acetyl-CoA + Glyoxylate (R00473, EC 4.1.3.24). Catalysed by malyl-CoA/(S)-citramalyl-CoA lyase: BCCGELA001_06950. Then: L-Malyl-CoA + H2O <=> (S)-Malate + CoA (R10612).
Step 6: (S)-Malate <=> Oxaloacetate. (S)-Malate + NAD+ <=> Oxaloacetate + NADH + H+ (R00342, EC 1.1.1.37). Catalysed by malate dehydrogenase: BCCGELA001_01930.

## Reaction sequence 2
Step 1: Propanoyl-CoA => (S)-Methylmalonyl-CoA. ATP + Propanoyl-CoA + HCO3- <=> ADP + Orthophosphate + (S)-Methylmalonyl-CoA (R01859, EC 6.4.1.3). Catalysed by propionyl-CoA carboxylase alpha subunit: BCCGELA001_22115; propionyl-CoA carboxylase beta subunit: BCCGELA001_22460; acetyl-CoA/propionyl-CoA/long-chain acyl-CoA carboxylase, biotin carboxylase, biotin carboxyl carrier protein: BCCGELA001_28570.
Step 2: (S)-Methylmalonyl-CoA => (R)-Methylmalonyl-CoA. (R)-Methylmalonyl-CoA <=> (S)-Methylmalonyl-CoA (R02765, EC 5.1.99.1). Catalysed by methylmalonyl-CoA/ethylmalonyl-CoA epimerase: BCCGELA001_20800.
Step 3: (R)-Methylmalonyl-CoA <=> Succinyl-CoA (R00833, EC 5.4.99.2). Catalysed by methylmalonyl-CoA mutase: BCCGELA001_13685, BCCGELA001_13695.

## Reaction sequence 3 (genes listed for only part of it)
Step 1: D-Ribulose 1,5-bisphosphate => 2-Phosphoglycolate + 3-Phospho-D-glycerate. D-Ribulose 1,5-bisphosphate + Oxygen <=> 3-Phospho-D-glycerate + 2-Phosphoglycolate (R03140, EC 4.1.1.39). Catalysed by ribulose-bisphosphate carboxylase large chain: rbcL (BCCGELA001_11200); ribulose-bisphosphate carboxylase small chain: BCCGELA001_11205.
Step 2: 2-Phosphoglycolate => Glycolate. 2-Phosphoglycolate + H2O <=> Glycolate + Orthophosphate (R01334, EC 3.1.3.18). Catalysed by phosphoglycolate phosphatase: BCCGELA001_15600, BCCGELA001_19975, BCCGELA001_21805, BCCGELA001_28890.
Step 3: Glycolate + Oxygen <=> Glyoxylate + Hydrogen peroxide (R00475, EC 1.1.3.15). Catalysed by glycolate dehydrogenase FAD-linked subunit: BCCGELA001_06155; glycolate dehydrogenase FAD-binding subunit: BCCGELA001_06160; glycolate dehydrogenase iron-sulfur subunit: BCCGELA001_06165.
Step 4: Hydrogen peroxide => Oxygen. 2 Hydrogen peroxide <=> Oxygen + 2 H2O (R00009, EC 1.11.1.6). Catalysed by catalase: BCCGELA001_03740, BCCGELA001_08445, BCCGELA001_26870.
Step 5: From the product of step 3: Glyoxylate + L-Glutamate => 2-Oxoglutarate + Glycine. Glycine + 2-Oxoglutarate <=> Glyoxylate + L-Glutamate (R00372, EC 2.6.1.44). Catalysed by alanine-glyoxylate transaminase / serine-glyoxylate transaminase / serine-pyruvate transaminase: BCCGELA001_02325, BCCGELA001_25665, BCCGELA001_25670.
- Alternative to step 5: Glyoxylate => Glycine. L-Alanine + Glyoxylate <=> Pyruvate + Glycine (R00369, EC 2.6.1.44). Catalysed by alanine-glyoxylate transaminase / serine-glyoxylate transaminase / serine-pyruvate transaminase: BCCGELA001_02325, BCCGELA001_25665, BCCGELA001_25670.
Step 6: Glycine => L-Serine. 5,10-Methylenetetrahydrofolate + Glycine + H2O <=> Tetrahydrofolate + L-Serine (R00945, EC 2.1.2.1). Catalysed by glycine hydroxymethyltransferase: glyA (BCCGELA001_21340).
Step 7: L-Serine + Glyoxylate <=> Hydroxypyruvate + Glycine (R00588, EC 2.6.1.45). Catalysed by alanine-glyoxylate transaminase / serine-glyoxylate transaminase / serine-pyruvate transaminase: BCCGELA001_02325, BCCGELA001_25665, BCCGELA001_25670.
Step 8: Hydroxypyruvate => D-Glycerate. D-Glycerate + NAD+ <=> Hydroxypyruvate + NADH + H+ (R01388, EC 1.1.1.26, 1.1.1.81). Catalysed by glyoxylate reductase: BCCGELA001_00295; glyoxylate/hydroxypyruvate reductase: BCCGELA001_32120. Alternatively: D-Glycerate + NADP+ <=> Hydroxypyruvate + NADPH + H+ (R01392, EC 1.1.1.79, 1.1.1.81). Catalysed by glyoxylate/hydroxypyruvate reductase: BCCGELA001_32120.
Step 9: D-Glycerate => 3-Phospho-D-glycerate. Reaction R01514.
Step 10: From the product of step 7: Glycine => Ammonia. Glycine + Tetrahydrofolate + NAD+ <=> 5,10-Methylenetetrahydrofolate + Ammonia + CO2 + NADH + H+ (R01221, EC 1.4.1.27). Catalysed by glycine cleavage system P protein (glycine dehydrogenase): BCCGELA001_24520; dihydrolipoyl dehydrogenase: BCCGELA001_01970, BCCGELA001_20285; glycine cleavage system T protein (aminomethyltransferase): gcvT (BCCGELA001_24510).

## Reaction sequence 4 (genes listed for only part of it)
Step 1: Acetyl-CoA => Acetoacetyl-CoA. 2 Acetyl-CoA <=> CoA + Acetoacetyl-CoA (R00238, EC 2.3.1.16, 2.3.1.9). Catalysed by acetyl-CoA C-acetyltransferase: BCCGELA001_02710, BCCGELA001_05115, BCCGELA001_06900, BCCGELA001_11835, BCCGELA001_11855, BCCGELA001_13150, BCCGELA001_16330, BCCGELA001_16425, BCCGELA001_22390, BCCGELA001_26510, BCCGELA001_27755, BCCGELA001_29525, BCCGELA001_29585, BCCGELA001_32880, BCCGELA001_33815.
Step 2: Acetoacetyl-CoA => (R)-3-Hydroxybutanoyl-CoA. (R)-3-Hydroxybutanoyl-CoA + NADP+ <=> Acetoacetyl-CoA + NADPH + H+ (R01977, EC 1.1.1.36). Catalysed by acetoacetyl-CoA reductase: BCCGELA001_02715.
Step 3: (R)-3-Hydroxybutanoyl-CoA => Crotonoyl-CoA. Reaction R03027.
Step 4: Crotonoyl-CoA => (2S)-Ethylmalonyl-CoA. Reaction R09291.
Step 5: (2S)-Ethylmalonyl-CoA <=> (2R)-Ethylmalonyl-CoA (R09979, EC 5.1.99.1). Catalysed by methylmalonyl-CoA/ethylmalonyl-CoA epimerase: BCCGELA001_20800.
Step 6: (2R)-Ethylmalonyl-CoA => (2S)-Methylsuccinyl-CoA. Reaction R09292.
Step 7: (2S)-Methylsuccinyl-CoA => 2-Methylfumaryl-CoA. Reaction R09293.
Step 8: 2-Methylfumaryl-CoA => L-erythro-3-Methylmalyl-CoA. Reaction R05076.
Step 9: L-erythro-3-Methylmalyl-CoA => Propanoyl-CoA + Glyoxylate. Propanoyl-CoA + Glyoxylate <=> L-erythro-3-Methylmalyl-CoA (R00934, EC 4.1.3.24). Catalysed by malyl-CoA/(S)-citramalyl-CoA lyase: BCCGELA001_06950.
Step 10: Glyoxylate <=> L-Malyl-CoA. Reaction R00473 (BCCGELA001_06950), as in step 5 of reaction sequence 1.
Step 11: L-Malyl-CoA => (S)-Malate. Reaction R10612.
Step 12: From the product of step 9: Propanoyl-CoA => (S)-Methylmalonyl-CoA. Reaction R01859 (BCCGELA001_22115, BCCGELA001_22460, BCCGELA001_28570), as in step 1 of reaction sequence 2.
Step 13: (S)-Methylmalonyl-CoA => (R)-Methylmalonyl-CoA. Reaction R02765 (BCCGELA001_20800), as in step 2 of reaction sequence 2.
Step 14: (R)-Methylmalonyl-CoA => Succinyl-CoA. Reaction R00833 (BCCGELA001_13685, BCCGELA001_13695), as in step 3 of reaction sequence 2.

## Further reactions
- Glyoxylate => 2-Hydroxy-3-oxopropanoate. 2 Glyoxylate <=> 2-Hydroxy-3-oxopropanoate + CO2 (R00013, EC 4.1.1.47). Catalysed by tartronate-semialdehyde synthase: BCCGELA001_14250.
- Oxalate => Formate. Oxalate <=> Formate + CO2 (R00522, EC 4.1.1.2). Catalysed by oxalate decarboxylase: BCCGELA001_08505.
- Formate <=> CO2. Formate + NAD+ <=> H+ + CO2 + NADH (R00519, EC 1.17.1.9). Catalysed by formate dehydrogenase major subunit: BCCGELA001_15340, BCCGELA001_28435; formate dehydrogenase iron-sulfur subunit: BCCGELA001_15345; formate dehydrogenase subunit delta: BCCGELA001_14070; formate dehydrogenase beta subunit: BCCGELA001_28440.
- Oxalyl-CoA => Formyl-CoA. Oxalyl-CoA <=> Formyl-CoA + CO2 (R01908, EC 4.1.1.8). Catalysed by oxalyl-CoA decarboxylase: BCCGELA001_14210.
- Formyl-CoA => Oxalyl-CoA + Formate. Formyl-CoA + Oxalate <=> Formate + Oxalyl-CoA (R07290, EC 2.8.3.16). Catalysed by formyl-CoA transferase: BCCGELA001_14205.
- Glycolate <=> Glyoxylate. Glycolate + NADP+ <=> Glyoxylate + NADPH + H+ (R00465, EC 1.1.1.79). Catalysed by glyoxylate/hydroxypyruvate reductase: BCCGELA001_32120.
- Glycolate => Glyoxylate. Glycolate + Acceptor <=> Glyoxylate + Reduced acceptor (R00476, EC 1.1.99.14). Catalysed by glycolate dehydrogenase FAD-linked subunit: BCCGELA001_06155; glycolate dehydrogenase FAD-binding subunit: BCCGELA001_06160; glycolate dehydrogenase iron-sulfur subunit: BCCGELA001_06165.
- Glycolate <=> Glyoxylate. Glycolate + NAD+ <=> Glyoxylate + NADH + H+ (R00717, EC 1.1.1.26). Catalysed by glyoxylate reductase: BCCGELA001_00295.
- L-Glutamate => L-Glutamine. ATP + L-Glutamate + Ammonia <=> ADP + Orthophosphate + L-Glutamine (R00253, EC 6.3.1.2). Catalysed by glutamine synthetase: BCCGELA001_17425, glnA (BCCGELA001_21055), BCCGELA001_28795, BCCGELA001_34280.
- Hydroxypyruvate <=> 2-Hydroxy-3-oxopropanoate (R01394, EC 5.3.1.22). Catalysed by hydroxypyruvate isomerase: BCCGELA001_14255.
- D-Glycerate <=> 2-Hydroxy-3-oxopropanoate. D-Glycerate + NAD+ <=> 2-Hydroxy-3-oxopropanoate + NADH + H+ (R01745, EC 1.1.1.60). Catalysed by 2-hydroxy-3-oxopropionate reductase: BCCGELA001_14260, BCCGELA001_16855.
- D-Glycerate <=> 2-Hydroxy-3-oxopropanoate. D-Glycerate + NADP+ <=> 2-Hydroxy-3-oxopropanoate + NADPH + H+ (R01747, EC 1.1.1.60). Catalysed by 2-hydroxy-3-oxopropionate reductase: BCCGELA001_14260, BCCGELA001_16855.
- D-Glycerate => 2-Phospho-D-glycerate. D-Glycerate + ATP <=> 2-Phospho-D-glycerate + ADP (R08572, EC 2.7.1.165). Catalysed by glycerate 2-kinase: BCCGELA001_32940.
- Acetate => Acetyl-CoA. ATP + Acetate + CoA <=> AMP + Diphosphate + Acetyl-CoA (R00235, EC 6.2.1.1). Catalysed by acetyl-CoA synthetase: BCCGELA001_01235, BCCGELA001_07030, BCCGELA001_16470.
- 4-Hydroxy-2-oxoglutarate <=> Pyruvate + Glyoxylate (R00470, EC 4.1.3.42). Catalysed by 2-dehydro-3-deoxyphosphogluconate aldolase / (4S)-4-hydroxy-2-oxoglutarate aldolase: BCCGELA001_16325.
- N-Formylderivatives => Formate. Formamide + H2O <=> Formate + Ammonia (R00524, EC 3.5.1.49). Catalysed by formamidase: BCCGELA001_34815.
- N-Formylderivatives => Formate. 10-Formyltetrahydrofolate + H2O <=> Formate + Tetrahydrofolate (R00944, EC 3.5.1.10). Catalysed by formyltetrahydrofolate deformylase: purU (BCCGELA001_25355), BCCGELA001_29455.
- meso-Tartaric acid <=> 2-Hydroxy-3-oxosuccinate. meso-Tartaric acid + NAD+ <=> 2-Hydroxy-3-oxosuccinate + NADH + H+ (R02545, EC 1.1.1.93). Catalysed by tartrate dehydrogenase/decarboxylase / D-malate dehydrogenase: BCCGELA001_10155, BCCGELA001_13055.
- (R,R)-Tartaric acid <=> 2-Hydroxy-3-oxosuccinate. (R,R)-Tartaric acid + NAD+ <=> 2-Hydroxy-3-oxosuccinate + NADH + H+ (R06180, EC 1.1.1.93). Catalysed by tartrate dehydrogenase/decarboxylase / D-malate dehydrogenase: BCCGELA001_10155, BCCGELA001_13055.

The pathway described above: Glyoxylate and dicarboxylate metabolism - Bradyrhizobium sp. CCGE-LA001
KEGG pathway brc00630
Class: Metabolism > Carbohydrate metabolism

## Modules complete in this genome
- Glyoxylate cycle (M00012)
- Propanoyl-CoA metabolism, propanoyl-CoA => succinyl-CoA (M00741)
- Glycine cleavage system (M00621)
